Phosphatidylethanolamine Biosynthesis PE(22:6(4Z,7Z,10Z,13Z,16Z,19Z)/18:3(9Z,12Z,15Z)) (SMP0131701, PW133369)

Organism: Mus musculus
Category: Metabolite Pathway / Metabolic
Propagated by homology from PW016691

Description
Phosphatidylethanolamines (PE) are a class of phospholipids that incorporate a phosphoric acid headgroup into a diacylglycerol backbone. They are the second most abundant phospholipid in eukaryotic cell membranes, and contrary to phosphatidylcholine, it is concentrated with phosphatidylserine in the cell membrane's inner leaflet. In Homo sapiens, there exist two phosphatidylethanolamine biosynthesis pathways. In the visualization, all enzymes that are dark green in colour are membrane-localized. The first pathway synthesizes phosphatidylethanolamine from ethanolamine via the Kennedy pathway. First, the cytosol-localized enzyme choline/ethanolamine kinase catalyzes the conversion of choline into phosphocholine. Second, choline-phosphate cytidylyltransferase, localized to the endoplasmic reticulum membrane, catalyzes the conversion of phosphocholine to CDP-choline. Last, choline/ethanolaminephosphotransferase catalyzes phosphatidylcholine biosynthesis from CDP-choline. It requires either magnesium or manganese ions as cofactors. Phosphatidylethanolamine is also synthesized from phosphatidylserine at the mitochondrial inner membrane by phosphatidylserine decarboxylase. Phosphatidylserine, itself, is synthesized using a base-exchange reaction with phosphatidylcholine. This reaction is catalyzed by phosphatidylserine synthase which is located in the endoplasmic reticulum membrane.

Reactions among these elements
1. Ethanolamine + Adenosine triphosphate => O-Phosphoethanolamine + Adenosine diphosphate + Hydrogen Ion; enzyme: Choline/ethanolamine kinase (Chka)
2. Cytidine triphosphate + O-Phosphoethanolamine => Pyrophosphate + CDP-ethanolamine; enzyme: Ethanolamine-phosphate cytidylyltransferase (Pcyt2)
3. CDP-ethanolamine + DG(22:6(4Z,7Z,10Z,13Z,16Z,19Z)/18:3(9Z,12Z,15Z)/0:0) => Cytidine monophosphate + PE(22:6(4Z,7Z,10Z,13Z,16Z,19Z)/18:3(9Z,12Z,15Z)); enzyme: Choline/ethanolaminephosphotransferase
4. PC(22:6(4Z,7Z,10Z,13Z,16Z,19Z)/18:3(9Z,12Z,15Z)) + L-Serine => Choline + PS(22:6(4Z,7Z,10Z,13Z,16Z,19Z)/18:3(9Z,12Z,15Z)); enzyme: Phosphatidylserine synthase
5. PS(22:6(4Z,7Z,10Z,13Z,16Z,19Z)/18:3(9Z,12Z,15Z)) => PE(22:6(4Z,7Z,10Z,13Z,16Z,19Z)/18:3(9Z,12Z,15Z)) + Carbon dioxide; enzyme: Phosphatidylserine decarboxylase

Proteins
Ethanolamine-phosphate cytidylyltransferase (Pcyt2, Q922E4)

Metabolites
Adenosine diphosphate; Adenosine triphosphate; Carbon dioxide; CDP-ethanolamine; Choline; Cytidine monophosphate; Cytidine triphosphate; DG(22:6(4Z,7Z,10Z,13Z,16Z,19Z)/18:3(9Z,12Z,15Z)/0:0); Ethanolamine; Hydrogen Ion; L-Serine; O-Phosphoethanolamine; PC(22:6(4Z,7Z,10Z,13Z,16Z,19Z)/18:3(9Z,12Z,15Z)); PE(22:6(4Z,7Z,10Z,13Z,16Z,19Z)/18:3(9Z,12Z,15Z)); Phosphatidylcholine; PS(22:6(4Z,7Z,10Z,13Z,16Z,19Z)/18:3(9Z,12Z,15Z)); Pyrophosphate

References
PMID 9714798, PMID 10706593, PMID 19468303, PMID 15489334, PMID 21183079, PMID 9516423